EMBL GEMs Staphylococcus vitulinus F1028: Inorganic Ion Transport and Metabolism
Organism: Staphylococcus vitulinus F1028
13 reactions and 1 gene.
The model file names no subsystems; reactions are grouped by the subsystem or pathway that their identifiers have in BiGG, VMH, KEGG or MetaCyc, so a group may be only a fragment of its pathway.

reaction | equation | compartment | EC | gene rule | PMID
Cadmium (+2) transport in via permease (no H+) | Cadmium [periplasm] => Cadmium [cytosol] | several | - | I6J10_RS00970 | -
Copper transport in via permease (no H+) | Cu2+ [periplasm] => Cu2+ [cytosol] | several | - | I6J10_RS00970 | -
Iron (+2) transport in via permease (no H+) | Fe2+ [periplasm] => Fe2+ [cytosol] | several | - | I6J10_RS00970 | -
Ferroxidase | 4 Fe2+ + 4 H+ + O2 => 4 Fe3+ + 2 H2O | periplasm | 1.16.3.1 | - | -
Manganese transport in via permease (no H+) | Mn2+ [periplasm] => Mn2+ [cytosol] | several | - | I6J10_RS00970 | -
Sodium proton antiporter (H:NA is 1.5) (periplasm) | 2 Sodium [cytosol] + 3 H+ [periplasm] => 3 H+ [cytosol] + 2 Sodium [periplasm] | several | - | - | -
Ammonia reversible transport (periplasm) | Ammonium [periplasm] <=> Ammonium [cytosol] | several | - | none (spontaneous) | -
Nitrite transport in via proton symport, reversible (periplasm) | H+ [periplasm] + Nitrite [periplasm] <=> H+ [cytosol] + Nitrite [cytosol] | several | - | - | -
O2 transport via diffusion (periplasm) | O2 [periplasm] <=> O2 [cytosol] | several | - | none (spontaneous) | -
Phosphate reversible transport via symport (periplasm) | H+ [periplasm] + Phosphate [periplasm] <=> H+ [cytosol] + Phosphate [cytosol] | several | - | - | -
Zinc transport in via permease (no H+) | Zinc [periplasm] => Zinc [cytosol] | several | - | I6J10_RS00970 | -
Cobalt (Co+2) transport out via proton antiport (periplasm) | Co2+ [cytosol] + H+ [periplasm] => H+ [cytosol] + Co2+ [periplasm] | several | - | - | -
Cobalt transport in via permease (no H+) | Co2+ [periplasm] => Co2+ [cytosol] | several | - | I6J10_RS00970 | -